One subsystem of AGORA2 Enterococcus faecium UAA721, a genome-scale metabolic model of Enterococcus faecium UAA721, version 2.01: 153 reactions and 171 genes.

reaction | equation | compartment | EC | gene rule | PMID
1,2 diacylglycerol transport (extracellular to cytoplasm, n-C18:0) | 1,2-Diacyl-sn-glycerol (dioctadecanoyl, n-C18:0) [extracellular space] -> 1,2-Diacyl-sn-glycerol (dioctadecanoyl, n-C18:0) [cytosol] | several | - | - | -
1,5-Diaminopentane (cadaverine) export | 1,5-Diaminopentane [cytosol] -> 1,5-Diaminopentane [extracellular space] | several | - | - | -
2-Oxobutanoate transport via proton symport, reversible | 2-Oxobutanoate [extracellular space] + H+ [extracellular space] <-> 2-Oxobutanoate [cytosol] + H+ [cytosol] | several | - | - | -
Acetaldehyde Reversible Transport | Acetaldehyde [extracellular space] <-> Acetaldehyde [cytosol] | several | - | - | -
N-acetylglucosamine transport via proton symport irreversible | N-acetyl-D-glucosamine [extracellular space] + H+ [extracellular space] -> N-acetyl-D-glucosamine [cytosol] + H+ [cytosol] | several | - | - | -
N-Acetyl-D-glucosamine transport via PEP:Pyr PTS | N-acetyl-D-glucosamine [extracellular space] + Phosphoenolpyruvate [cytosol] -> N-acetyl-D-glucosamine 6-phosphate(2-) [cytosol] + Pyruvate [cytosol] | several | 2.7.1.69 | unknown gene and (SKC_RS12020 or SKC_RS16190) and (SKC_RS16190 or SKC_RS12020) and SKC_RS10630 | -
R acetoin diffusion | (R)-Acetoin [extracellular space] <-> (R)-Acetoin [cytosol] | several | - | - | -
acetate transporter | Acetate [extracellular space] <-> Acetate [cytosol] | several | - | - | -
Adenosine Transport Cnt3 | Adenosine [extracellular space] + H+ [extracellular space] <-> Adenosine [cytosol] + H+ [cytosol] | several | - | - | -
Adenosylcobalamin transport via ABC system | Adenosylcobalamin [extracellular space] + ATP [cytosol] + H2O [cytosol] -> Adenosylcobalamin [cytosol] + ADP [cytosol] + H+ [cytosol] + phosphate [cytosol] | several | - | 1157459.3.851_58.peg | -
L-alanyl-L-aspartate transport via ABC system | L-alanyl-L-aspartate [extracellular space] + ATP [cytosol] + H2O [cytosol] -> ADP [cytosol] + L-alanyl-L-aspartate [cytosol] + H+ [cytosol] + phosphate [cytosol] | several | - | (SKC_RS03955 or SKC_RS09365) or (SKC_RS09375 or SKC_RS03965) or (SKC_RS09370 or SKC_RS03950) or (SKC_RS12885 or SKC_RS03970 or SKC_RS09390) | -
L-alanyl-L-glutamine transport via ABC system | L-alanyl-L-glutamine [extracellular space] + ATP [cytosol] + H2O [cytosol] -> ADP [cytosol] + L-alanyl-L-glutamine [cytosol] + H+ [cytosol] + phosphate [cytosol] | several | - | (SKC_RS03955 or SKC_RS09365) or (SKC_RS03965 or SKC_RS09375) or (SKC_RS03950 or SKC_RS09370) or (SKC_RS03970 or SKC_RS09390 or SKC_RS12885) | -
L-alanyl-L-glutamate transport via ABC system | L-alanyl-L-glutamate [extracellular space] + ATP [cytosol] + H2O [cytosol] -> ADP [cytosol] + L-alanyl-L-glutamate [cytosol] + H+ [cytosol] + phosphate [cytosol] | several | - | (SKC_RS09365 or SKC_RS03955) or (SKC_RS09375 or SKC_RS03965) or (SKC_RS09370 or SKC_RS03950) or (SKC_RS12885 or SKC_RS09390 or SKC_RS03970) | -
L-alanylglycine transport via ABC system | L-alanylglycine [extracellular space] + ATP [cytosol] + H2O [cytosol] -> ADP [cytosol] + L-alanylglycine [cytosol] + H+ [cytosol] + phosphate [cytosol] | several | - | (SKC_RS03955 or SKC_RS09365) or (SKC_RS09375 or SKC_RS03965) or (SKC_RS03950 or SKC_RS09370) or (SKC_RS09390 or SKC_RS03970 or SKC_RS12885) | -
L-alanyl-L-histidine transport via ABC system | L-alanyl-L-histidine [extracellular space] + ATP [cytosol] + H2O [cytosol] -> ADP [cytosol] + L-alanyl-L-histidine [cytosol] + H+ [cytosol] + phosphate [cytosol] | several | - | (SKC_RS03955 or SKC_RS09365) or (SKC_RS09375 or SKC_RS03965) or (SKC_RS03950 or SKC_RS09370) or (SKC_RS03970 or SKC_RS09390 or SKC_RS12885) | -
L-alanyl-L-leucine transport via ABC system | L-alanyl-L-leucine [extracellular space] + ATP [cytosol] + H2O [cytosol] -> ADP [cytosol] + L-alanyl-L-leucine [cytosol] + H+ [cytosol] + phosphate [cytosol] | several | - | (SKC_RS09365 or SKC_RS03955) or (SKC_RS03965 or SKC_RS09375) or (SKC_RS03950 or SKC_RS09370) or (SKC_RS12885 or SKC_RS03970 or SKC_RS09390) | -
Transport of Alanine via Pat4 | L-alanine [extracellular space] <-> L-alanine [cytosol] | several | - | 1157459.3.162.peg or 1157459.3.327.peg or 1157459.3.1783.peg | -
L-alanyl-L-threonine transport via ABC system | L-alanyl-L-threonine [extracellular space] + ATP [cytosol] + H2O [cytosol] -> ADP [cytosol] + L-alanyl-L-threonine [cytosol] + H+ [cytosol] + phosphate [cytosol] | several | - | (SKC_RS03955 or SKC_RS09365) or (SKC_RS03965 or SKC_RS09375) or (SKC_RS09370 or SKC_RS03950) or (SKC_RS12885 or SKC_RS09390 or SKC_RS03970) | -
arbutin transport via PEP:Pyr PTS | Arbutin [extracellular space] + Phosphoenolpyruvate [cytosol] -> Arbutin 6-phosphate [cytosol] + Pyruvate [cytosol] | several | - | SKC_RS10630 and SKC_RS08360 and SKC_RS08360 and SKC_RS08360 and unknown gene | -
L-arabinose transport via ABC system | L-arabinose [extracellular space] + ATP [cytosol] + H2O [cytosol] -> ADP [cytosol] + L-arabinose [cytosol] + H+ [cytosol] + phosphate [cytosol] | several | 3.6.3.17 | (SKC_RS12580 and SKC_RS12585 and SKC_RS12590) or SKC_RS09315 or SKC_RS15380 or SKC_RS15375 or SKC_RS15370 | -
L arginine transport in via proton symport | L-arginine [extracellular space] + H+ [extracellular space] -> L-arginine [cytosol] + H+ [cytosol] | several | - | - | -
Y+Lat2 Utilized Transport | L-arginine [extracellular space] + Ornithine [cytosol] <-> L-arginine [cytosol] + Ornithine [extracellular space] | several | - | 1157459.3.1164.peg or 1157459.3.1773.peg or 1157459.3.1870.peg | -
arsenobetaine transport in via ABC system | Arsenobetaine [extracellular space] + ATP [cytosol] + H2O [cytosol] -> ADP [cytosol] + Arsenobetaine [cytosol] + H+ [cytosol] + phosphate [cytosol] | several | - | SKC_RS09915 and SKC_RS09910 and SKC_RS09910 | -
Biotin transport via ABC system | ATP [cytosol] + Biotin [extracellular space] + H2O [cytosol] -> ADP [cytosol] + Biotin [cytosol] + H+ [cytosol] + phosphate [cytosol] | several | - | 1157459.3.140_16.peg | -
Calcium transport via proton antiport, irreversible | calcium(2+) [extracellular space] + H+ [cytosol] -> calcium(2+) [cytosol] + H+ [extracellular space] | several | - | - | -
cadmium transport out via ABC system | ATP [cytosol] + Cadmium [cytosol] + H2O [cytosol] -> ADP [cytosol] + Cadmium [extracellular space] + H+ [cytosol] + phosphate [cytosol] | several | 3.6.3.3, 3.6.3.46 | SKC_RS07045 or SKC_RS07070 or SKC_RS06245 or SKC_RS10490 or SKC_RS15220 or SKC_RS07040 or SKC_RS06195 | -
cadmium transport out via antiport, reversible | Cadmium [cytosol] + H+ [extracellular space] + potassium [extracellular space] <-> Cadmium [extracellular space] + H+ [cytosol] + potassium [cytosol] | several | - | SKC_RS10725 | -
potassium transport via uniport reversible (facilitated diffusion) | potassium [extracellular space] <-> potassium [cytosol] | several | - | - | -
potassium proton antiporter irreversible | H+ [extracellular space] + potassium [cytosol] -> H+ [cytosol] + potassium [extracellular space] | several | - | (SKC_RS07735 or SKC_RS09550) or SKC_RS10745 | -
Zinc transport out via antiport | H+ [extracellular space] + potassium [extracellular space] + Zinc [cytosol] <-> H+ [cytosol] + potassium [cytosol] + Zinc [extracellular space] | several | - | SKC_RS10725 | -
zinc transport via ABC system | ATP [cytosol] + H2O [cytosol] + Zinc [extracellular space] -> ADP [cytosol] + H+ [cytosol] + phosphate [cytosol] + Zinc [cytosol] | several | 3.6.3.5 | SKC_RS11820 and SKC_RS11825 and SKC_RS11815 | -
cellobiose transport via PEPPyr PTS | cellobiose [extracellular space] + Phosphoenolpyruvate [cytosol] -> 6-Phospho-beta-D-glucosyl-(1,4)-D-glucose [cytosol] + Pyruvate [cytosol] | several | - | ((SKC_RS16125 or SKC_RS12555 or SKC_RS04880 or SKC_RS10960 or SKC_RS09790 or SKC_RS04900 or SKC_RS16175) and (SKC_RS04895 or SKC_RS10965 or SKC_RS12545)) or (SKC_RS07480 or SKC_RS04890 or SKC_RS10970 or SKC_RS12535) | -
L-cysteinylglycine transport via ABC system | ATP [cytosol] + L-cysteinylglycine [extracellular space] + H2O [cytosol] -> ADP [cytosol] + L-cysteinylglycine [cytosol] + H+ [cytosol] + phosphate [cytosol] | several | - | (SKC_RS03955 or SKC_RS09365) or (SKC_RS09375 or SKC_RS03965) or (SKC_RS03950 or SKC_RS09370) or (SKC_RS12885 or SKC_RS03970 or SKC_RS09390) | -
choline transport via ABC system | ATP [cytosol] + Choline [extracellular space] + H2O [cytosol] -> ADP [cytosol] + Choline [cytosol] + H+ [cytosol] + phosphate [cytosol] | several | - | SKC_RS04395 and SKC_RS04390 and SKC_RS04385 and SKC_RS04380 | -
choline transport via proton symport, reversible | Choline [extracellular space] + H+ [extracellular space] <-> Choline [cytosol] + H+ [cytosol] | several | - | SKC_RS09540 | -
Choline ABC transport | ATP [cytosol] + Choline sulfate [extracellular space] + H2O [cytosol] -> ADP [cytosol] + Choline sulfate [cytosol] + H+ [cytosol] + phosphate [cytosol] | several | - | SKC_RS04385 and SKC_RS04390 and SKC_RS04380 and SKC_RS04395 | -
CO2 Transporter via Diffusion | CO2 [extracellular space] <-> CO2 [cytosol] | several | - | - | -
cobalt transport in/out via permease (no H+) | Co2+ [cytosol] <-> Co2+ [extracellular space] | several | - | SKC_RS11090 | -
L-carnitine transport via ABC system | ATP [cytosol] + L-Carnitine [extracellular space] + H2O [cytosol] -> ADP [cytosol] + L-Carnitine [cytosol] + H+ [cytosol] + phosphate [cytosol] | several | - | SKC_RS04395 and SKC_RS04380 and SKC_RS04390 and SKC_RS04385 | -
Crotono-betaine ABC transport | ATP [cytosol] + crotonobetaine [extracellular space] + H2O [cytosol] -> ADP [cytosol] + crotonobetaine [cytosol] + H+ [cytosol] + phosphate [cytosol] | several | - | SKC_RS09910 and SKC_RS09915 and SKC_RS09910 | -
D-Alanine Transport via Proton Symport | D-alanine [extracellular space] + H+ [extracellular space] <-> D-alanine [cytosol] + H+ [cytosol] | several | - | (SKC_RS04965 or SKC_RS04195) or (unknown gene and (SKC_RS04195 or SKC_RS04965)) | -
Gemcitabine (2,2-difluorodeoxycytidine) Purine nucleoside ABC transporter | ATP [cytosol] + Gemcitabine [extracellular space] + H2O [cytosol] -> ADP [cytosol] + Gemcitabine [cytosol] + H+ [cytosol] + phosphate [cytosol] | several | - | - | -
2,2-Difluorodeoxyuridine export | 2,2-Difluorodeoxyuridine [cytosol] -> 2,2-Difluorodeoxyuridine [extracellular space] | several | - | - | -
L-Dopa/Dopamine antiport | L-dopa [extracellular space] + Dopamine [cytosol] <-> L-dopa [cytosol] + Dopamine [extracellular space] | several | - | 1157459.3.326.peg or 1157459.3.393.peg | -
L-Dopa/Dopamine antiport via Na+ and proton | L-dopa [extracellular space] + Dopamine [cytosol] + H+ [cytosol] + Sodium [extracellular space] <-> L-dopa [cytosol] + Dopamine [extracellular space] + H+ [extracellular space] + Sodium [cytosol] | several | - | 1157459.3.394.peg | -
Deoxyribose transport via ABC system | ATP [cytosol] + 2-deoxy-D-ribose [extracellular space] + H2O [cytosol] -> ADP [cytosol] + 2-deoxy-D-ribose [cytosol] + H+ [cytosol] + phosphate [cytosol] | several | - | unknown gene and SKC_RS05450 and unknown genes | -
d_Serine transport via proton symport | H+ [extracellular space] + D-serine [extracellular space] <-> H+ [cytosol] + D-serine [cytosol] | several | - | SKC_RS04195 or SKC_RS04965 | -
D-Lactate Transport via Proton Symport | H+ [extracellular space] + D-lactate [extracellular space] <-> H+ [cytosol] + D-lactate [cytosol] | several | - | - | -
ethanol reversible transport via proton symport | Ethanol [extracellular space] + H+ [extracellular space] <-> Ethanol [cytosol] + H+ [cytosol] | several | - | - | -
iron (II) transport via ABC system | ATP [cytosol] + Fe2+ [extracellular space] + H2O [cytosol] -> ADP [cytosol] + Fe2+ [cytosol] + H+ [cytosol] + phosphate [cytosol] | several | - | SKC_RS09930 | -
iron (III) transport via ABC system | ATP [cytosol] + Fe3+ [extracellular space] + H2O [cytosol] -> ADP [cytosol] + Fe3+ [cytosol] + H+ [cytosol] + phosphate [cytosol] | several | 3.6.3.30 | - | -
Ferrichrome transport via ABC module | ATP [cytosol] + Ferrichrome [extracellular space] + H2O [cytosol] -> ADP [cytosol] + Ferrichrome [cytosol] + H+ [cytosol] + phosphate [cytosol] | several | - | SKC_RS04015 and SKC_RS04020 and SKC_RS04005 | -
formate transport in via proton symport | Formate [extracellular space] + H+ [extracellular space] <-> Formate [cytosol] + H+ [cytosol] | several | - | SKC_RS04105 | -
D-fructose transport via PEP:Pyr PTS | D-Fructose [extracellular space] + Phosphoenolpyruvate [cytosol] -> D-Fructose 1-phosphate [cytosol] + Pyruvate [cytosol] | several | - | unknown gene and (SKC_RS13585 or SKC_RS11400 or SKC_RS13990) and (SKC_RS13585 or SKC_RS11400) and (SKC_RS13585 or SKC_RS11400) and SKC_RS10630 | -
Transport of D-Fructose via Uniport | D-Fructose [extracellular space] <-> D-Fructose [cytosol] | several | - | - | -
Galactitol transport via PEP:Pyr PTS | galactitol [extracellular space] + Phosphoenolpyruvate [cytosol] -> Galactitol 1-phosphate [cytosol] + Pyruvate [cytosol] | several | - | SKC_RS04605 and SKC_RS04615 and SKC_RS10630 and unknown gene and SKC_RS04610 | -
D-galactose transport via ABC system | ATP [cytosol] + D-Galactose [extracellular space] + H2O [cytosol] -> ADP [cytosol] + D-Galactose [cytosol] + H+ [cytosol] + phosphate [cytosol] | several | 3.6.3.17 | - | -
Galactose Transport (Uniport) | D-Galactose [extracellular space] <-> D-Galactose [cytosol] | several | - | - | -
D-glucosamine transport via PEP:Pyr PTS | D-Glucosamine [extracellular space] + Phosphoenolpyruvate [cytosol] -> D-Glucosamine 6-phosphate [cytosol] + Pyruvate [cytosol] | several | - | unknown gene and SKC_RS10630 | -
gbbtn[c] ABC transport | ATP [cytosol] + gamma-butyrobetaine [extracellular space] + H2O [cytosol] -> ADP [cytosol] + gamma-butyrobetaine [cytosol] + H+ [cytosol] + phosphate [cytosol] | several | - | SKC_RS09915 and SKC_RS09910 and SKC_RS09910 | -
D-glucose transport via ABC system | ATP [cytosol] + D-glucose [extracellular space] + H2O [cytosol] -> ADP [cytosol] + D-glucose [cytosol] + H+ [cytosol] + phosphate [cytosol] | several | 3.6.3.17 | (SKC_RS12580 and SKC_RS12590 and SKC_RS12585) or SKC_RS09315 | -
D-glucose transport via PEP:Pyr PTS | D-glucose [extracellular space] + Phosphoenolpyruvate [cytosol] -> D-Glucose 6-phosphate [cytosol] + Pyruvate [cytosol] | several | - | unknown genes and SKC_RS10630 and unknown genes or (SKC_RS05295 and SKC_RS05295) | -
L-glutamine transport via ABC system | ATP [cytosol] + L-glutamine [extracellular space] + H2O [cytosol] -> ADP [cytosol] + L-glutamine [cytosol] + H+ [cytosol] + phosphate [cytosol] | several | 3.6.3.21 | SKC_RS13430 and unknown gene and SKC_RS15055 | -
Glycyl-L-asparagine transport via ABC system | ATP [cytosol] + Glycyl-L-asparagine [extracellular space] + H2O [cytosol] -> ADP [cytosol] + Glycyl-L-asparagine [cytosol] + H+ [cytosol] + phosphate [cytosol] | several | - | (SKC_RS03955 or SKC_RS09365) or (SKC_RS03965 or SKC_RS09375) or (SKC_RS03950 or SKC_RS09370) or (SKC_RS03970 or SKC_RS09390 or SKC_RS12885) | -
Glycyl-L-aspartate transport via ABC system | ATP [cytosol] + Glycyl-L-aspartate [extracellular space] + H2O [cytosol] -> ADP [cytosol] + Glycyl-L-aspartate [cytosol] + H+ [cytosol] + phosphate [cytosol] | several | - | (SKC_RS09365 or SKC_RS03955) or (SKC_RS03965 or SKC_RS09375) or (SKC_RS03950 or SKC_RS09370) or (SKC_RS12885 or SKC_RS03970 or SKC_RS09390) | -
Glycine betaine transport via ABC system | ATP [cytosol] + glycine betaine [extracellular space] + H2O [cytosol] -> ADP [cytosol] + glycine betaine [cytosol] + H+ [cytosol] + phosphate [cytosol] | several | - | (SKC_RS09910 and SKC_RS09910 and SKC_RS09915) or SKC_RS15640 or SKC_RS15645 or SKC_RS09915 | -
Gly-Cys ABC transporter | ATP [cytosol] + Gly-Cys [extracellular space] + H2O [cytosol] -> ADP [cytosol] + Gly-Cys [cytosol] + H+ [cytosol] + phosphate [cytosol] | several | - | (SKC_RS03955 or SKC_RS09365) or (SKC_RS09375 or SKC_RS03965) or (SKC_RS03950 or SKC_RS09370) or (SKC_RS09390 or SKC_RS03970 or SKC_RS12885) | -
Glycerol Transport via Channel | Glycerol [cytosol] <-> Glycerol [extracellular space] | several | - | SKC_RS05150 or SKC_RS04060 | -
Glycyl-L-glutamine transport via ABC system | ATP [cytosol] + Glycyl-L-glutamine [extracellular space] + H2O [cytosol] -> ADP [cytosol] + Glycyl-L-glutamine [cytosol] + H+ [cytosol] + phosphate [cytosol] | several | - | (SKC_RS09365 or SKC_RS03955) or (SKC_RS09375 or SKC_RS03965) or (SKC_RS09370 or SKC_RS03950) or (SKC_RS12885 or SKC_RS03970 or SKC_RS09390) | -
Glycyl-L-glutamate transport via ABC system | ATP [cytosol] + Glycyl-L-glutamate [extracellular space] + H2O [cytosol] -> ADP [cytosol] + Glycyl-L-glutamate [cytosol] + H+ [cytosol] + phosphate [cytosol] | several | - | (SKC_RS09365 or SKC_RS03955) or (SKC_RS03965 or SKC_RS09375) or (SKC_RS03950 or SKC_RS09370) or (SKC_RS03970 or SKC_RS09390 or SKC_RS12885) | -
Transport of Glycylleucine by the Apical Pept1 Amino Acid Transporters | Glycylleucine [extracellular space] + H+ [extracellular space] -> Glycylleucine [cytosol] + H+ [cytosol] | several | - | (SKC_RS09365 or SKC_RS03955) or (SKC_RS03965 or SKC_RS09375) or (SKC_RS09370 or SKC_RS03950) or (SKC_RS12885 or SKC_RS03970 or SKC_RS09390) | -
Glycyl-L-methionine transport via ABC system | ATP [cytosol] + Glycyl-L-methionine [extracellular space] + H2O [cytosol] -> ADP [cytosol] + Glycyl-L-methionine [cytosol] + H+ [cytosol] + phosphate [cytosol] | several | - | (SKC_RS09365 or SKC_RS03955) or (SKC_RS09375 or SKC_RS03965) or (SKC_RS09370 or SKC_RS03950) or (SKC_RS12885 or SKC_RS09390 or SKC_RS03970) | -
Glycyl-L-phenylalanine transport via ABC system | ATP [cytosol] + Glycylphenylalanine [extracellular space] + H2O [cytosol] -> ADP [cytosol] + Glycylphenylalanine [cytosol] + H+ [cytosol] + phosphate [cytosol] | several | - | (SKC_RS09365 or SKC_RS03955) or (SKC_RS09375 or SKC_RS03965) or (SKC_RS03950 or SKC_RS09370) or (SKC_RS12885 or SKC_RS03970 or SKC_RS09390) | -
Glycyl-L-proline transport via ABC system | ATP [cytosol] + Glycylproline [extracellular space] + H2O [cytosol] -> ADP [cytosol] + Glycylproline [cytosol] + H+ [cytosol] + phosphate [cytosol] | several | - | (SKC_RS03955 or SKC_RS09365) or (SKC_RS03965 or SKC_RS09375) or (SKC_RS03950 or SKC_RS09370) or (SKC_RS12885 or SKC_RS03970 or SKC_RS09390) | -
Glycyl-L-tyrosine transport via ABC system | ATP [cytosol] + Glycyl-L-tyrosine [extracellular space] + H2O [cytosol] -> ADP [cytosol] + Glycyl-L-tyrosine [cytosol] + H+ [cytosol] + phosphate [cytosol] | several | - | (SKC_RS09365 or SKC_RS03955) or (SKC_RS09375 or SKC_RS03965) or (SKC_RS03950 or SKC_RS09370) or (SKC_RS09390 or SKC_RS03970 or SKC_RS12885) | -
Glycine Reversible Transport via Proton Symport | Glycine [extracellular space] + H+ [extracellular space] <-> Glycine [cytosol] + H+ [cytosol] | several | - | 1157459.3.162_7.peg or 1157459.3.1783_7.peg or 1157459.3.327_7.peg | -
H2O Transport via Diffusion | H2O [extracellular space] <-> H2O [cytosol] | several | - | - | -
Heme transport via ABC system | ATP [cytosol] + H2O [cytosol] + Protoheme [extracellular space] -> ADP [cytosol] + H+ [cytosol] + Protoheme [cytosol] + phosphate [cytosol] | several | 3.6.3.41 | - | -
Mercury (Hg+2) ABC transporter | ATP [cytosol] + H2O [cytosol] + Hg2+ [cytosol] -> ADP [cytosol] + H+ [cytosol] + Hg2+ [extracellular space] + phosphate [cytosol] | several | - | SKC_RS15220 or SKC_RS06195 or SKC_RS10490 or SKC_RS07040 or SKC_RS06245 or SKC_RS07070 or SKC_RS07045 | -
Transport of L-Histidine by Y+ Transporter | L-histidine [cytosol] <-> L-histidine [extracellular space] | several | - | 1157459.3.1919_16.peg | -
Hydroxymethylpyrimidine transport via ABC | 4-Amino-5-hydroxymethyl-2-methylpyrimidine [extracellular space] + ATP [cytosol] + H2O [cytosol] -> 4-Amino-5-hydroxymethyl-2-methylpyrimidine [cytosol] + ADP [cytosol] + H+ [cytosol] + phosphate [cytosol] | several | - | 1157459.3.862.peg | -
Hypoxanthine Transport | Hypoxanthine [extracellular space] <-> Hypoxanthine [cytosol] | several | - | SKC_RS10460 or SKC_RS05105 | -
L-isoleucine reversible transport via proton symport | H+ [extracellular space] + L-isoleucine [extracellular space] <-> H+ [cytosol] + L-isoleucine [cytosol] | several | - | SKC_RS07245 or SKC_RS04185 | -
Transport of L-Isoleucine  via Sodium Symport | L-isoleucine [extracellular space] + Sodium [extracellular space] -> L-isoleucine [cytosol] + Sodium [cytosol] | several | - | 1157459.3.160_27.peg | -
Lactulose transport via proton symport | H+ [extracellular space] + Lactulose [extracellular space] <-> H+ [cytosol] + Lactulose [cytosol] | several | - | - | -
lactose transport via ABC system (import) | ATP [cytosol] + H2O [cytosol] + Lactose [extracellular space] -> ADP [cytosol] + H+ [cytosol] + Lactose [cytosol] + phosphate [cytosol] | several | - | - | -
L-leucine reversible transport via proton symport | H+ [extracellular space] + L-leucine [extracellular space] <-> H+ [cytosol] + L-leucine [cytosol] | several | - | SKC_RS04185 or SKC_RS07245 | -
Transport of L-Leucine via Sodium Symport | L-leucine [extracellular space] + Sodium [extracellular space] -> L-leucine [cytosol] + Sodium [cytosol] | several | - | 1157459.3.160_27.peg | -
L-lysine reversible transport via proton symport | H+ [extracellular space] + L-lysine [extracellular space] <-> H+ [cytosol] + L-lysine [cytosol] | several | - | 1157459.3.163_28.peg or 1157459.3.164_23_24.peg or 1157459.3.164_23_24.peg | -
L-Lactate Reversible Transport via Proton Symport | H+ [extracellular space] + L-lactate [extracellular space] <-> H+ [cytosol] + L-lactate [cytosol] | several | - | - | -
maltohexaose transport via ABC system | ATP [cytosol] + H2O [cytosol] + Maltohexaose [extracellular space] -> ADP [cytosol] + H+ [cytosol] + Maltohexaose [cytosol] + phosphate [cytosol] | several | - | (SKC_RS14375 or SKC_RS17100 or SKC_RS17095) or (SKC_RS09720 or SKC_RS14380) or SKC_RS14370 | -
Maltotriose transport via ABC system | ATP [cytosol] + H2O [cytosol] + maltotriose [extracellular space] -> ADP [cytosol] + H+ [cytosol] + maltotriose [cytosol] + phosphate [cytosol] | several | 3.6.3 | SKC_RS14370 and (SKC_RS17100 or SKC_RS14375 or SKC_RS17095) and unknown gene and (SKC_RS09720 or SKC_RS14380) | -
maltose transport via ABC system | ATP [cytosol] + H2O [cytosol] + Maltose [extracellular space] -> ADP [cytosol] + H+ [cytosol] + Maltose [cytosol] + phosphate [cytosol] | several | 3.6.3.19 | (SKC_RS12580 and SKC_RS12590 and SKC_RS12585) or SKC_RS09315 or (SKC_RS14370 and (SKC_RS14380 or SKC_RS09720) and (SKC_RS17100 or SKC_RS14375 or SKC_RS17095)) | -
maltose transport via PEP:Pyr PTS | Maltose [extracellular space] + Phosphoenolpyruvate [cytosol] -> Maltose 6-phosphate [cytosol] + Pyruvate [cytosol] | several | - | SKC_RS05295 and SKC_RS10630 and unknown gene and SKC_RS05295 | -
mannotriose transport via ABC transporter | ATP [cytosol] + H2O [cytosol] + mannotriose (beta-1,4) [extracellular space] -> ADP [cytosol] + H+ [cytosol] + mannotriose (beta-1,4) [cytosol] + phosphate [cytosol] | several | - | - | -
mannose transport via ABC transporter | ATP [cytosol] + H2O [cytosol] + D-Mannose [extracellular space] -> ADP [cytosol] + H+ [cytosol] + D-Mannose [cytosol] + phosphate [cytosol] | several | - | - | -
D-mannose transport via PEP:Pyr PTS | D-Mannose [extracellular space] + Phosphoenolpyruvate [cytosol] -> D-Mannose 6-phosphate [cytosol] + Pyruvate [cytosol] | several | - | (SKC_RS09265 or SKC_RS11160) or ((SKC_RS11165 or SKC_RS09270) and SKC_RS10630 and (SKC_RS09275 or SKC_RS11170 or SKC_RS11175) and unknown gene and (SKC_RS09280 or SKC_RS11170)) | -
L-methionyl-L-alanine transport via ABC system | ATP [cytosol] + H2O [cytosol] + L-methionyl-L-alanine [extracellular space] -> ADP [cytosol] + H+ [cytosol] + L-methionyl-L-alanine [cytosol] + phosphate [cytosol] | several | - | (SKC_RS09365 or SKC_RS03955) or (SKC_RS09375 or SKC_RS03965) or (SKC_RS03950 or SKC_RS09370) or (SKC_RS09390 or SKC_RS03970 or SKC_RS12885) | -
D-methionine transport via ABC system | ATP [cytosol] + H2O [cytosol] + D-Methionine [extracellular space] -> ADP [cytosol] + H+ [cytosol] + D-Methionine [cytosol] + phosphate [cytosol] | several | - | unknown gene and (SKC_RS08265 or SKC_RS08575) and (SKC_RS08270 or SKC_RS08580) | -
L-methionine S-oxide transport via ABC system | ATP [cytosol] + H2O [cytosol] + L-Methionine Sulfoxide [extracellular space] -> ADP [cytosol] + H+ [cytosol] + L-Methionine Sulfoxide [cytosol] + phosphate [cytosol] | several | - | unknown gene and (SKC_RS08575 or SKC_RS08265) and (SKC_RS08270 or SKC_RS08580) | -
L-methionine R-oxide transport via ABC system | ATP [cytosol] + H2O [cytosol] + L-methionine-R-sulfoxide [extracellular space] -> ADP [cytosol] + H+ [cytosol] + L-methionine-R-sulfoxide [cytosol] + phosphate [cytosol] | several | - | (SKC_RS08580 or SKC_RS08270) and (SKC_RS08265 or SKC_RS08575) and unknown gene | -
L-methionine transport via ABC system | ATP [cytosol] + H2O [cytosol] + L-methionine [extracellular space] -> ADP [cytosol] + H+ [cytosol] + L-methionine [cytosol] + phosphate [cytosol] | several | - | 1157459.3.1787_25.peg or 1157459.3.1788_24.peg or 1157459.3.1789_23.peg or 1157459.3.1852_25.peg or 1157459.3.1853_24.peg or 1157459.3.1854_23.peg or 1157459.3.2613_23.peg | -
Menaquinone Secretion/ Uptake (Menaquinone 8) | Menaquinone 8 [cytosol] <-> Menaquinone 8 [extracellular space] | several | - | - | -
mannitol transport via PEP:Pyr PTS | D-Mannitol [extracellular space] + Phosphoenolpyruvate [cytosol] -> D-Mannitol 1-phosphate [cytosol] + Pyruvate [cytosol] | several | - | (SKC_RS09575 or SKC_RS09600) and (SKC_RS09570 or SKC_RS05045 or SKC_RS09590) and SKC_RS10630 and (SKC_RS09600 or SKC_RS09575) and unknown gene | -
manganese transport via ABC system | ATP [cytosol] + H2O [cytosol] + Mn2+ [extracellular space] -> ADP [cytosol] + H+ [cytosol] + Mn2+ [cytosol] + phosphate [cytosol] | several | 3.6.3.35 | SKC_RS08880 and SKC_RS08875 and unknown gene and SKC_RS08885 | -
manganese transport in via proton symport | H+ [extracellular space] + Mn2+ [extracellular space] -> H+ [cytosol] + Mn2+ [cytosol] | several | - | SKC_RS07325 | -
Menaquinone 7 secretion | Menaquinone 7 [cytosol] -> Menaquinone 7 [extracellular space] | several | - | - | -
Nicotinic acid transport in via ABC transporter | ATP [cytosol] + H2O [cytosol] + Nicotinate [extracellular space] -> ADP [cytosol] + H+ [cytosol] + Nicotinate [cytosol] + phosphate [cytosol] | several | - | 1157459.3.2006.peg | -
Sodium Proton Antiporter (H:Na Is 1:1) | H+ [extracellular space] + Sodium [cytosol] <-> H+ [cytosol] + Sodium [extracellular space] | several | - | (SKC_RS15845 or SKC_RS14285) or ((SKC_RS14285 or SKC_RS15845) and unknown gene) | -
Transport of Ammonium ion | Ammonium [extracellular space] <-> Ammonium [cytosol] | several | 3.2.1.18 | - | -
O2 transport in via diffusion | O2 [extracellular space] -> O2 [cytosol] | several | - | - | -
Lead (Pb+2) ABC transporter | ATP [cytosol] + H2O [cytosol] + Lead [cytosol] -> ADP [cytosol] + H+ [cytosol] + Lead [extracellular space] + phosphate [cytosol] | several | - | SKC_RS07070 or SKC_RS07045 or SKC_RS10490 or SKC_RS15220 or SKC_RS07040 or SKC_RS06195 or SKC_RS06245 | -
phosphate transport via ABC system | ATP [cytosol] + H2O [cytosol] + phosphate [extracellular space] -> ADP [cytosol] + H+ [cytosol] + 2 phosphate [cytosol] | several | 3.6.3.27 | (SKC_RS06975 or SKC_RS07435) and SKC_RS07425 and SKC_RS07430 and (SKC_RS07415 or SKC_RS07420) | -
Pantothenate transport via ECF transporter | ATP [cytosol] + H2O [cytosol] + (R)-Pantothenate [extracellular space] -> ADP [cytosol] + H+ [cytosol] + phosphate [cytosol] + (R)-Pantothenate [cytosol] | several | - | 1157459.3.1741.peg or 1157459.3.924.peg | -
L-proline transport via ABC system | ATP [cytosol] + H2O [cytosol] + L-proline [extracellular space] -> ADP [cytosol] + H+ [cytosol] + phosphate [cytosol] + L-proline [cytosol] | several | - | SKC_RS15640 or SKC_RS15645 | -
Putrescine-ABC transport | ATP [cytosol] + H2O [cytosol] + Putrescine [extracellular space] -> ADP [cytosol] + H+ [cytosol] + phosphate [cytosol] + Putrescine [cytosol] | several | 3.6.3.31 | SKC_RS08015 and SKC_RS08005 and unknown gene and SKC_RS08010 and unknown gene and SKC_RS08020 and unknown gene | -
Ubiquinone-8 uptake via ABC transporter | ATP [cytosol] + H2O [cytosol] + Ubiquinone-8 [extracellular space] -> ADP [cytosol] + H+ [cytosol] + phosphate [cytosol] + Ubiquinone-8 [cytosol] | several | - | - | -
riboflavin transport in via proton symport reversible | H+ [extracellular space] + Riboflavin [extracellular space] <-> H+ [cytosol] + Riboflavin [cytosol] | several | - | SKC_RS15955 | -
Riboflavin Transport (ATP Dependent) | ATP [cytosol] + H2O [cytosol] + Riboflavin [extracellular space] -> ADP [cytosol] + H+ [cytosol] + phosphate [cytosol] + Riboflavin [cytosol] | several | - | 1157459.3.1166.peg | -
salicin transport via PEP:Pyr PTS | Phosphoenolpyruvate [cytosol] + Salicin [extracellular space] -> Pyruvate [cytosol] + Salicin 6-phosphate [cytosol] | several | - | unknown gene and SKC_RS08360 and SKC_RS08360 and SKC_RS08360 and SKC_RS10630 | -
D sorbitol transport via PEPPyr PTS | Phosphoenolpyruvate [cytosol] + D-glucitol [extracellular space] -> Pyruvate [cytosol] + D-Sorbitol 6-phosphate [cytosol] | several | - | (SKC_RS14075 or SKC_RS09650) and unknown gene and SKC_RS14065 and SKC_RS10630 and SKC_RS14070 | -
L-serine reversible transport via proton symport | H+ [extracellular space] + L-serine [extracellular space] <-> H+ [cytosol] + L-serine [cytosol] | several | - | SKC_RS04195 or SKC_RS04965 | -
Siroheme transport via ABC system | ATP [cytosol] + H2O [cytosol] + Siroheme [extracellular space] -> ADP [cytosol] + H+ [cytosol] + phosphate [cytosol] + Siroheme [cytosol] | several | - | - | -
sulfate transport in via proton symport | H+ [extracellular space] + sulfate [extracellular space] <-> H+ [cytosol] + sulfate [cytosol] | several | - | SKC_RS11205 | -
spermidine transport via ABC system | ATP [cytosol] + H2O [cytosol] + Spermidine [extracellular space] -> ADP [cytosol] + H+ [cytosol] + phosphate [cytosol] + Spermidine [cytosol] | several | 3.6.3.31 | SKC_RS08020 and unknown genes and SKC_RS08015 and unknown gene and SKC_RS08005 and SKC_RS08010 | -
succinate transport via proton symport | H+ [extracellular space] + Succinate [extracellular space] <-> H+ [cytosol] + Succinate [cytosol] | several | - | - | -
sucrose transport via PEP:Pyr PTS | Phosphoenolpyruvate [cytosol] + Sucrose [extracellular space] -> Pyruvate [cytosol] + Sucrose 6-phosphate [cytosol] | several | 2.7.1.69 | SKC_RS10630 and (SKC_RS04815 or SKC_RS08205) and (SKC_RS04815 or SKC_RS08205) and unknown gene | -
thiamine transport via ABC system | ATP [cytosol] + H2O [cytosol] + Thiamin [extracellular space] -> ADP [cytosol] + H+ [cytosol] + phosphate [cytosol] + Thiamin [cytosol] | several | - | 1157459.3.1099_25.peg or 1157459.3.1100_23.peg or 1157459.3.1101_24.peg | -
L-threonine reversible transport via proton symport | H+ [extracellular space] + L-threonine [extracellular space] <-> H+ [cytosol] + L-threonine [cytosol] | several | - | - | -
trehalose transport via PEP:Pyr PTS | Phosphoenolpyruvate [cytosol] + Trehalose [extracellular space] -> Pyruvate [cytosol] + alpha,alpha-Trehalose 6-phosphate [cytosol] | several | 2.7.1.69 | SKC_RS10630 and SKC_RS04145 and SKC_RS04145 and unknown gene | -
L-tryptophan reversible transport via proton symport | H+ [extracellular space] + L-tryptophan [extracellular space] <-> H+ [cytosol] + L-tryptophan [cytosol] | several | - | - | -
Tyramine transport in via proton symport reversible | H+ [extracellular space] + Tyramine [extracellular space] <-> H+ [cytosol] + Tyramine [cytosol] | several | - | - | -
L-tyrosine reversible transport via proton symport | H+ [extracellular space] + L-tyrosine [extracellular space] <-> H+ [cytosol] + L-tyrosine [cytosol] | several | - | 1157459.3.326.peg or 1157459.3.393.peg | -
uracil transport in via proton symport | H+ [extracellular space] + uracil [extracellular space] -> H+ [cytosol] + uracil [cytosol] | several | - | SKC_RS14745 | -
L-valine reversible transport via proton symport | H+ [extracellular space] + L-valine [extracellular space] <-> H+ [cytosol] + L-valine [cytosol] | several | - | SKC_RS04185 or SKC_RS07245 | -
L-Valine Transport in via Sodium Symport | Sodium [extracellular space] + L-valine [extracellular space] -> Sodium [cytosol] + L-valine [cytosol] | several | - | 1157459.3.160_27.peg | -
xanthine transport in via proton symport | H+ [extracellular space] + Xanthine [extracellular space] -> H+ [cytosol] + Xanthine [cytosol] | several | - | 1157459.3.1067.peg | -
Major Facilitator(MFS) TCDB:2.A.1.14.6 | Chloride [extracellular space] <-> Chloride [cytosol] | several | - | SKC_RS07145 | -
7-Aminoclonazepam transport, reversible, hypothetical reaction | 7-Aminoclonazepam [extracellular space] <-> 7-Aminoclonazepam [cytosol] | several | - | - | -
7-Amino Nitrozepam transport, reversible, hypothetical reaction | 7-Amino Nitrozepam [extracellular space] <-> 7-Amino Nitrozepam [cytosol] | several | - | - | -
Chloramphenicol transport, reversible, hypothetical reaction | Chloramphenicol [extracellular space] <-> Chloramphenicol [cytosol] | several | - | - | -
Clonazepam transport, reversible, hypothetical reaction | Clonazepam [extracellular space] <-> Clonazepam [cytosol] | several | - | - | -
Transport of 1,4-Dihydroxy-2-naphthoate, hypothetical reaction | 1,4-Dihydroxy-2-naphthoate [extracellular space] <-> 1,4-Dihydroxy-2-naphthoate [cytosol] | several | - | - | -
Nitrosochloramphenicol transport, reversible, hypothetical reaction | Nitrosochloramphenicol [extracellular space] <-> Nitrosochloramphenicol [cytosol] | several | - | - | -
Nitrazepam transport, reversible, hypothetical reaction | Nitrazepam, Benzalin, Neozepam [extracellular space] <-> Nitrazepam, Benzalin, Neozepam [cytosol] | several | - | - | -
Copper transport via ABC system | ATP [cytosol] + Cu2+ [extracellular space] + H2O [cytosol] -> ADP [cytosol] + Cu2+ [cytosol] + H+ [cytosol] + phosphate [cytosol] | several | 3.6.3.4 | SKC_RS15220 or SKC_RS07040 or SKC_RS07070 or SKC_RS06085 or SKC_RS10490 or SKC_RS06195 or SKC_RS06245 or SKC_RS07045 | -
Copper export via ATPase | ATP [cytosol] + Cu2+ [cytosol] + H2O [cytosol] -> ADP [cytosol] + Cu2+ [extracellular space] + H+ [cytosol] + phosphate [cytosol] | several | 3.6.3, 3.6.3.4 | SKC_RS07045 or SKC_RS06245 or SKC_RS10490 or SKC_RS06195 or SKC_RS07070 or SKC_RS06085 or SKC_RS15220 or SKC_RS07040 | -
Folate Transport by ABCa11 | ATP [cytosol] + Folate [cytosol] + H2O [cytosol] -> ADP [cytosol] + Folate [extracellular space] + H+ [cytosol] + phosphate [cytosol] | several | - | 1157459.3.1133_25.peg or 1157459.3.2003_25.peg or 1157459.3.95_27.peg or 1157459.3.96_27.peg or 1157459.3.97_26.peg | -
Folate Transport via Proton Symport | Folate [extracellular space] + H+ [extracellular space] <-> Folate [cytosol] + H+ [cytosol] | several | - | - | -
magnesium transport via ABC system | ATP [cytosol] + H2O [cytosol] + magnesium [extracellular space] -> ADP [cytosol] + H+ [cytosol] + magnesium [cytosol] + phosphate [cytosol] | several | 3.6.3.2 | - | -
magnesium transport in/out via permease (no H+) | magnesium [cytosol] <-> magnesium [extracellular space] | several | - | SKC_RS11090 | -
D-ribose transport out via ABC system | ATP [cytosol] + H2O [cytosol] + D-ribose [cytosol] -> ADP [cytosol] + H+ [cytosol] + phosphate [cytosol] + D-ribose [extracellular space] | several | - | unknown genes and SKC_RS05450 and unknown gene | -
D-ribose transport via ABC system | ATP [cytosol] + H2O [cytosol] + D-ribose [extracellular space] -> ADP [cytosol] + H+ [cytosol] + phosphate [cytosol] + D-ribose [cytosol] | several | 3.6.3.17 | SKC_RS05450 and unknown genes | -

Genes: SKC_RS12020, SKC_RS16190, SKC_RS10630, 1157459.3.851_58.peg, SKC_RS03955, SKC_RS09365, SKC_RS09375, SKC_RS03965, SKC_RS09370, SKC_RS03950, SKC_RS12885, SKC_RS03970, SKC_RS09390, 1157459.3.162.peg, 1157459.3.327.peg, 1157459.3.1783.peg, SKC_RS08360, SKC_RS12580, SKC_RS12585, SKC_RS12590, SKC_RS09315, SKC_RS15380, SKC_RS15375, SKC_RS15370, SKC_RS09915, SKC_RS09910, 1157459.3.140_16.peg, SKC_RS07045, SKC_RS07070, SKC_RS06245, SKC_RS10490, SKC_RS15220, SKC_RS07040, SKC_RS06195, SKC_RS10725, SKC_RS16125, SKC_RS12555, SKC_RS04880, SKC_RS10960, SKC_RS09790, SKC_RS04900, SKC_RS16175, SKC_RS04895, SKC_RS10965, SKC_RS12545, SKC_RS07480, SKC_RS04890, SKC_RS10970, SKC_RS12535, SKC_RS04395, SKC_RS04390, SKC_RS04385, SKC_RS04380, SKC_RS09540, SKC_RS11090, SKC_RS06085, SKC_RS04965, SKC_RS04195, 1157459.3.326.peg, 1157459.3.393.peg, 1157459.3.394.peg, SKC_RS05450, SKC_RS09930, SKC_RS04015, SKC_RS04020, SKC_RS04005, 1157459.3.1133_25.peg, 1157459.3.2003_25.peg, 1157459.3.95_27.peg, 1157459.3.96_27.peg, 1157459.3.97_26.peg, SKC_RS04105, SKC_RS13585, SKC_RS11400, SKC_RS13990, SKC_RS04605, SKC_RS04615, SKC_RS04610, SKC_RS05295, SKC_RS13430, SKC_RS15055, SKC_RS15640, SKC_RS15645, SKC_RS05150, SKC_RS04060, 1157459.3.162_7.peg, 1157459.3.1783_7.peg, 1157459.3.327_7.peg, 1157459.3.1919_16.peg, 1157459.3.862.peg, SKC_RS10460, SKC_RS05105, SKC_RS07245, SKC_RS04185, 1157459.3.160_27.peg, SKC_RS07735, SKC_RS09550, SKC_RS10745, 1157459.3.163_28.peg, 1157459.3.164_23_24.peg, SKC_RS14375, SKC_RS17100, SKC_RS17095, SKC_RS09720, SKC_RS14380, SKC_RS14370, SKC_RS09265, SKC_RS11160, SKC_RS11165, SKC_RS09270, SKC_RS09275, SKC_RS11170, SKC_RS11175, SKC_RS09280, SKC_RS08265, SKC_RS08575, SKC_RS08270, SKC_RS08580, 1157459.3.1787_25.peg, 1157459.3.1788_24.peg, 1157459.3.1789_23.peg, 1157459.3.1852_25.peg, 1157459.3.1853_24.peg, 1157459.3.1854_23.peg, 1157459.3.2613_23.peg, SKC_RS09575, SKC_RS09600, SKC_RS09570, SKC_RS05045, SKC_RS09590, SKC_RS08880, SKC_RS08875, SKC_RS08885, SKC_RS07325, 1157459.3.2006.peg, SKC_RS15845, SKC_RS14285, SKC_RS06975, SKC_RS07435, SKC_RS07425, SKC_RS07430, SKC_RS07415, SKC_RS07420, 1157459.3.1741.peg, 1157459.3.924.peg, SKC_RS08015, SKC_RS08005, SKC_RS08010, SKC_RS08020, SKC_RS15955, 1157459.3.1166.peg, SKC_RS14075, SKC_RS09650, SKC_RS14065, SKC_RS14070, SKC_RS11205, SKC_RS04815, SKC_RS08205, 1157459.3.1099_25.peg, 1157459.3.1100_23.peg, 1157459.3.1101_24.peg, SKC_RS04145, SKC_RS14745, 1157459.3.1067.peg, SKC_RS11820, SKC_RS11825, SKC_RS11815, 1157459.3.1164.peg, 1157459.3.1773.peg, 1157459.3.1870.peg, SKC_RS07145

Subsystem: Transport, extracellular